AGORA2 Escherichia coli 180050: Transport, periplasmatic (part 1 of 6)
Organism: Escherichia coli 180050
1156 reactions.

- 1,5-Diaminopentane [extracellular space] ⇌ 1,5-Diaminopentane [periplasm]. 1,5-Diaminopentane diffusion extracellular to periplasm, no gene assigned.
- 1,5-Diaminopentane [cytosol] + H+ [periplasm] + L-lysine [periplasm] ⇌ 1,5-Diaminopentane [periplasm] + H+ [cytosol] + L-lysine [cytosol]. Lysine/Cadaverine antiporter, periplasmatic, no gene assigned.
- H+ [periplasm] + L-lysine [periplasm] ⇌ H+ [cytosol] + L-lysine [cytosol]. L-lysine reversible transport via proton symport, periplasmatic, no gene assigned.
- H+ [periplasm] + L-lysine [cytosol] → H+ [cytosol] + L-lysine [periplasm]. L-lysine transport out via proton antiport (cytoplasm to extracellular), periplasmatic, no gene assigned.
- L-lysine [extracellular space] ⇌ L-lysine [periplasm]. L-lysine diffusion extracellular to periplasm, no gene assigned.
- 1,5-Diaminopentane [cytosol] → 1,5-Diaminopentane [periplasm]. 1,5-Diaminopentane (cadaverine) export, periplasmatic, no gene assigned.
- 1-hydroxy S-ibuprofen-glucuronide [extracellular space] ⇌ 1-hydroxy S-ibuprofen-glucuronide [periplasm]. 1-hydroxy S-ibuprofen-glucuronide diffusion extracellular to periplasm, no gene assigned.
- 1-hydroxy S-ibuprofen-glucuronide [periplasm] + H+ [periplasm] → 1-hydroxy S-ibuprofen-glucuronide [cytosol] + H+ [cytosol]. Glucuronate transport in via proton symport (in),1-hydroxy S-ibuprofen-glucuronide, periplasmatic, no gene assigned.
- 1-hydroxy S-ibuprofen [cytosol] → 1-hydroxy S-ibuprofen [periplasm]. beta-glucuronidase reaction product export,1-hydroxy S-ibuprofen, periplasmatic, no gene assigned.
- 1-hydroxy S-ibuprofen [extracellular space] ⇌ 1-hydroxy S-ibuprofen [periplasm]. 1-hydroxy S-ibuprofen diffusion extracellular to periplasm, no gene assigned.
- 1-OH-midazolam-glucuronide [extracellular space] ⇌ 1-OH-midazolam-glucuronide [periplasm]. 1-OH-midazolam-glucuronide diffusion extracellular to periplasm, no gene assigned.
- 1-OH-midazolam-glucuronide [periplasm] + H+ [periplasm] → 1-OH-midazolam-glucuronide [cytosol] + H+ [cytosol]. Glucuronate transport in via proton symport 1-OH-midazolam-glucuronide, periplasmatic, no gene assigned.
- 1-OH-midazolam [cytosol] → 1-OH-midazolam [periplasm]. beta-glucuronidase reaction product export 1-OH-midazolam, periplasmatic, no gene assigned.
- 1-OH-midazolam [extracellular space] ⇌ 1-OH-midazolam [periplasm]. 1-OH-midazolam diffusion extracellular to periplasm, no gene assigned.
- 2-Dehydro-3-deoxy-D-gluconate [extracellular space] ⇌ 2-Dehydro-3-deoxy-D-gluconate [periplasm]. 2-Dehydro-3-deoxy-D-gluconate diffusion extracellular to periplasm, no gene assigned.
- 2-Dehydro-3-deoxy-D-gluconate [periplasm] + H+ [periplasm] ⇌ 2-Dehydro-3-deoxy-D-gluconate [cytosol] + H+ [cytosol]. 2-dehydro-3-deoxy-D-gluconate transport via proton symport, reversible, periplasmatic, no gene assigned.
- 2-Demethylmenaquinone 8 [extracellular space] ⇌ 2-Demethylmenaquinone 8 [periplasm]. 2-Demethylmenaquinone 8 diffusion extracellular to periplasm, no gene assigned.
- 2-Demethylmenaquinone 8 [periplasm] + ATP [cytosol] + H2O [cytosol] → 2-Demethylmenaquinone 8 [cytosol] + ADP [cytosol] + H+ [cytosol] + phosphate [cytosol]. 2-Demethylmenaquinone 8 uptake via ABC transporter, periplasmatic, no gene assigned.
- 2-hydroxy-atorvastatin-acyl-glucuronide [extracellular space] ⇌ 2-hydroxy-atorvastatin-acyl-glucuronide [periplasm]. 2-hydroxy-atorvastatin-acyl-glucuronide diffusion extracellular to periplasm, no gene assigned.
- 2-hydroxy-atorvastatin-acyl-glucuronide [periplasm] + H+ [periplasm] → 2-hydroxy-atorvastatin-acyl-glucuronide [cytosol] + H+ [cytosol]. Glucuronate transport in via proton symport 2-hydroxy-atorvastatin-acyl-glucuronide, periplasmatic, no gene assigned.
- 2-hydroxy-atorvastatin-acid / ortho-hydroxy-atorvastatin acid [cytosol] → 2-hydroxy-atorvastatin-acid / ortho-hydroxy-atorvastatin acid [periplasm]. beta-glucuronidase reaction product export 2-hydroxy-atorvastatin-acid / ortho-hydroxy-atorvastatin acid, periplasmatic, no gene assigned.
- 2-hydroxy-atorvastatin-acid / ortho-hydroxy-atorvastatin acid [extracellular space] ⇌ 2-hydroxy-atorvastatin-acid / ortho-hydroxy-atorvastatin acid [periplasm]. 2-hydroxy-atorvastatin-acid / ortho-hydroxy-atorvastatin acid diffusion extracellular to periplasm, no gene assigned.
- 2-hydroxy-atorvastatin-lactone-glucuronide [extracellular space] ⇌ 2-hydroxy-atorvastatin-lactone-glucuronide [periplasm]. 2-hydroxy-atorvastatin-lactone-glucuronide diffusion extracellular to periplasm, no gene assigned.
- 2-hydroxy-atorvastatin-lactone-glucuronide [periplasm] + H+ [periplasm] → 2-hydroxy-atorvastatin-lactone-glucuronide [cytosol] + H+ [cytosol]. Glucuronate transport in via proton symport 2-hydroxy-atorvastatin-lactone-glucuronide, periplasmatic, no gene assigned.
- 2-hydroxy-atorvastatin-lactone / ortho-hydroxy-atorvastatin lactone [cytosol] → 2-hydroxy-atorvastatin-lactone / ortho-hydroxy-atorvastatin lactone [periplasm]. beta-glucuronidase reaction product export 2-hydroxy-atorvastatin-lactone / ortho-hydroxy-atorvastatin lactone, periplasmatic, no gene assigned.
- 2-hydroxy-atorvastatin-lactone / ortho-hydroxy-atorvastatin lactone [extracellular space] ⇌ 2-hydroxy-atorvastatin-lactone / ortho-hydroxy-atorvastatin lactone [periplasm]. 2-hydroxy-atorvastatin-lactone / ortho-hydroxy-atorvastatin lactone diffusion extracellular to periplasm, no gene assigned.
- 2-hydroxy S-ibuprofen-glucuronide [extracellular space] ⇌ 2-hydroxy S-ibuprofen-glucuronide [periplasm]. 2-hydroxy S-ibuprofen-glucuronide diffusion extracellular to periplasm, no gene assigned.
- 2-hydroxy S-ibuprofen-glucuronide [periplasm] + H+ [periplasm] → 2-hydroxy S-ibuprofen-glucuronide [cytosol] + H+ [cytosol]. Glucuronate transport in via proton symport (in),2-hydroxy S-ibuprofen-glucuronide, periplasmatic, no gene assigned.
- 2-hydroxy-S-ibuprofen [cytosol] → 2-hydroxy-S-ibuprofen [periplasm]. beta-glucuronidase reaction product export,2-hydroxy-S-ibuprofen, periplasmatic, no gene assigned.
- 2-hydroxy-S-ibuprofen [extracellular space] ⇌ 2-hydroxy-S-ibuprofen [periplasm]. 2-hydroxy-S-ibuprofen diffusion extracellular to periplasm, no gene assigned.
- 2-Hydroxyphenylacetate [extracellular space] ⇌ 2-Hydroxyphenylacetate [periplasm]. 2-Hydroxyphenylacetate diffusion extracellular to periplasm, no gene assigned.
- 2-Hydroxyphenylacetate [periplasm] + H+ [periplasm] ⇌ 2-Hydroxyphenylacetate [cytosol] + H+ [cytosol]. 2-Hydroxyphenylacetate transport in via proton symport reversible, periplasmatic, no gene assigned.
- 2-Oxobutanoate [extracellular space] ⇌ 2-Oxobutanoate [periplasm]. 2-Oxobutanoate diffusion extracellular to periplasm, no gene assigned.
- 2-Oxobutanoate [periplasm] + H+ [periplasm] ⇌ 2-Oxobutanoate [cytosol] + H+ [cytosol]. 2-Oxobutanoate transport via proton symport, reversible, periplasmatic, no gene assigned.
- 2-Hydroxy Carbamazepine Glucuronide [extracellular space] ⇌ 2-Hydroxy Carbamazepine Glucuronide [periplasm]. 2-Hydroxy Carbamazepine Glucuronide diffusion extracellular to periplasm, no gene assigned.
- 2-Hydroxy Carbamazepine Glucuronide [periplasm] + H+ [periplasm] → 2-Hydroxy Carbamazepine Glucuronide [cytosol] + H+ [cytosol]. Glucuronate transport in via proton symport 2-Hydroxy Carbamazepine Glucuronide, periplasmatic, no gene assigned.
- 2-Hydroxycarbamazepine [cytosol] → 2-Hydroxycarbamazepine [periplasm]. beta-glucuronidase reaction product export 2-Hydroxycarbamazepine, periplasmatic, no gene assigned.
- 2-Hydroxycarbamazepine [extracellular space] ⇌ 2-Hydroxycarbamazepine [periplasm]. 2-Hydroxycarbamazepine diffusion extracellular to periplasm, no gene assigned.
- 2-Hydroxymetronidazole Glucuronide [extracellular space] ⇌ 2-Hydroxymetronidazole Glucuronide [periplasm]. 2-Hydroxymetronidazole Glucuronide diffusion extracellular to periplasm, no gene assigned.
- 2-Hydroxymetronidazole Glucuronide [periplasm] + H+ [periplasm] → 2-Hydroxymetronidazole Glucuronide [cytosol] + H+ [cytosol]. Glucuronate transport in via proton symport 2-Hydroxymetronidazole Glucuronide, periplasmatic, no gene assigned.
- 2-Hydroxymetronidazole [cytosol] → 2-Hydroxymetronidazole [periplasm]. beta-glucuronidase reaction product export 2-Hydroxymetronidazole, periplasmatic, no gene assigned.
- 2-Hydroxymetronidazole [extracellular space] ⇌ 2-Hydroxymetronidazole [periplasm]. 2-Hydroxymetronidazole diffusion extracellular to periplasm, no gene assigned.
- L-dopa [extracellular space] ⇌ L-dopa [periplasm]. L-dopa diffusion extracellular to periplasm, no gene assigned.
- L-dopa [periplasm] + Dopamine [cytosol] ⇌ L-dopa [cytosol] + Dopamine [periplasm]. L-Dopa/Dopamine antiport, periplasmatic, no gene assigned.
- Dopamine [extracellular space] ⇌ Dopamine [periplasm]. Dopamine diffusion extracellular to periplasm, no gene assigned.
- 3-hydroxy S-ibuprofen-glucuronide [extracellular space] ⇌ 3-hydroxy S-ibuprofen-glucuronide [periplasm]. 3-hydroxy S-ibuprofen-glucuronide diffusion extracellular to periplasm, no gene assigned.
- 3-hydroxy S-ibuprofen-glucuronide [periplasm] + H+ [periplasm] → 3-hydroxy S-ibuprofen-glucuronide [cytosol] + H+ [cytosol]. Glucuronate transport in via proton symport (in),3-hydroxy S-ibuprofen-glucuronide, periplasmatic, no gene assigned.
- 3-hydroxy S-ibuprofen [cytosol] → 3-hydroxy S-ibuprofen [periplasm]. beta-glucuronidase reaction product export,3-hydroxy S-ibuprofen, periplasmatic, no gene assigned.
- 3-hydroxy S-ibuprofen [extracellular space] ⇌ 3-hydroxy S-ibuprofen [periplasm]. 3-hydroxy S-ibuprofen diffusion extracellular to periplasm, no gene assigned.
- 3-methoxy-acetaminophen [cytosol] → 3-methoxy-acetaminophen [periplasm]. beta-glucuronidase reaction product export 3-methoxy-acetaminophen, periplasmatic, no gene assigned.
- 3-methoxy-acetaminophen [extracellular space] ⇌ 3-methoxy-acetaminophen [periplasm]. 3-methoxy-acetaminophen diffusion extracellular to periplasm, no gene assigned.
- 3-Hydroxy Carbamazepine Glucuronide [extracellular space] ⇌ 3-Hydroxy Carbamazepine Glucuronide [periplasm]. 3-Hydroxy Carbamazepine Glucuronide diffusion extracellular to periplasm, no gene assigned.
- 3-Hydroxy Carbamazepine Glucuronide [periplasm] + H+ [periplasm] → 3-Hydroxy Carbamazepine Glucuronide [cytosol] + H+ [cytosol]. Glucuronate transport in via proton symport 3-Hydroxy Carbamazepine Glucuronide, periplasmatic, no gene assigned.
- 3-Hydroxycarbamazepine [cytosol] → 3-Hydroxycarbamazepine [periplasm]. beta-glucuronidase reaction product export 3-Hydroxycarbamazepine, periplasmatic, no gene assigned.
- 3-Hydroxycarbamazepine [extracellular space] ⇌ 3-Hydroxycarbamazepine [periplasm]. 3-Hydroxycarbamazepine diffusion extracellular to periplasm, no gene assigned.
- 3-Hydroxydesloratadine Glucuronide [extracellular space] ⇌ 3-Hydroxydesloratadine Glucuronide [periplasm]. 3-Hydroxydesloratadine Glucuronide diffusion extracellular to periplasm, no gene assigned.
- 3-Hydroxydesloratadine Glucuronide [periplasm] + H+ [periplasm] → 3-Hydroxydesloratadine Glucuronide [cytosol] + H+ [cytosol]. Glucuronate transport in via proton symport 3-Hydroxydesloratadine Glucuronide, periplasmatic, no gene assigned.
- 3-Hydroxydesloratadine [cytosol] → 3-Hydroxydesloratadine [periplasm]. beta-glucuronidase reaction product export 3-Hydroxydesloratadine, periplasmatic, no gene assigned.
- 3-Hydroxydesloratadine [extracellular space] ⇌ 3-Hydroxydesloratadine [periplasm]. 3-Hydroxydesloratadine diffusion extracellular to periplasm, no gene assigned.
- 3-Hydroxy N-Desethylamiodarone Glucuronide (3-Hydroxy_MDEA_Glc) (M15) [extracellular space] ⇌ 3-Hydroxy N-Desethylamiodarone Glucuronide (3-Hydroxy_MDEA_Glc) (M15) [periplasm]. 3-Hydroxy N-Desethylamiodarone Glucuronide (3-Hydroxy_MDEA_Glc) (M15) diffusion extracellular to periplasm, no gene assigned.
- 3-Hydroxy N-Desethylamiodarone Glucuronide (3-Hydroxy_MDEA_Glc) (M15) [periplasm] + H+ [periplasm] → 3-Hydroxy N-Desethylamiodarone Glucuronide (3-Hydroxy_MDEA_Glc) (M15) [cytosol] + H+ [cytosol]. Glucuronate transport in via proton symport 3-Hydroxy N-Desethylamiodarone Glucuronide (3-Hydroxy_MDEA_Glc) (M15), periplasmatic, no gene assigned.
- 3-Hydroxy N-Desethylamiodarone (3-Hydroxy_MDEA) (M8) [cytosol] → 3-Hydroxy N-Desethylamiodarone (3-Hydroxy_MDEA) (M8) [periplasm]. beta-glucuronidase reaction product export 3-Hydroxy N-Desethylamiodarone (3-Hydroxy_MDEA) (M8), periplasmatic, no gene assigned.
- 3-Hydroxy N-Desethylamiodarone (3-Hydroxy_MDEA) (M8) [extracellular space] ⇌ 3-Hydroxy N-Desethylamiodarone (3-Hydroxy_MDEA) (M8) [periplasm]. 3-Hydroxy N-Desethylamiodarone (3-Hydroxy_MDEA) (M8) diffusion extracellular to periplasm, no gene assigned.
- 3-Hydroxymorphinan O-Glucuronide [extracellular space] ⇌ 3-Hydroxymorphinan O-Glucuronide [periplasm]. 3-Hydroxymorphinan O-Glucuronide diffusion extracellular to periplasm, no gene assigned.
- 3-Hydroxymorphinan O-Glucuronide [periplasm] + H+ [periplasm] → 3-Hydroxymorphinan O-Glucuronide [cytosol] + H+ [cytosol]. Glucuronate transport in via proton symport 3-Hydroxymorphinan O-Glucuronide, periplasmatic, no gene assigned.
- 3-Hydroxymorphinan [cytosol] → 3-Hydroxymorphinan [periplasm]. beta-glucuronidase reaction product export 3-Hydroxymorphinan, periplasmatic, no gene assigned.
- 3-Hydroxymorphinan [extracellular space] ⇌ 3-Hydroxymorphinan [periplasm]. 3-Hydroxymorphinan diffusion extracellular to periplasm, no gene assigned.
- 4-Aminobutanoate [extracellular space] ⇌ 4-Aminobutanoate [periplasm]. 4-Aminobutanoate diffusion extracellular to periplasm, no gene assigned.
- 4-Aminobutanoate [periplasm] + H+ [periplasm] → 4-Aminobutanoate [cytosol] + H+ [cytosol]. 4-aminobutyrate reversible transport in via proton symport, irreversible, periplasmatic, no gene assigned.
- 4-Aminobutanoate [cytosol] + L-glutamate [periplasm] ⇌ 4-Aminobutanoate [periplasm] + L-glutamate [cytosol]. 4-aminobutyrate/glutamate antiport, periplasmatic, no gene assigned.
- 4-Aminobenzoate [extracellular space] ⇌ 4-Aminobenzoate [periplasm]. 4-Aminobenzoate diffusion extracellular to periplasm, no gene assigned.
- 4-Aminobenzoate [periplasm] + H+ [periplasm] → 4-Aminobenzoate [cytosol] + H+ [cytosol]. 4-aminobenzoic acid transport via proton symport, periplasmatic, no gene assigned.
- 4-Dehydroxytempol 1-O-Glucuronide [extracellular space] ⇌ 4-Dehydroxytempol 1-O-Glucuronide [periplasm]. 4-Dehydroxytempol 1-O-Glucuronide diffusion extracellular to periplasm, no gene assigned.
- 4-Dehydroxytempol 1-O-Glucuronide [periplasm] + H+ [periplasm] → 4-Dehydroxytempol 1-O-Glucuronide [cytosol] + H+ [cytosol]. Glucuronate transport in via proton symport 4-Dehydroxytempol 1-O-Glucuronide, periplasmatic, no gene assigned.
- 4-Dehydroxytempol [cytosol] → 4-Dehydroxytempol [periplasm]. beta-glucuronidase reaction product export 4-Dehydroxytempol, periplasmatic, no gene assigned.
- 4-Dehydroxytempol [extracellular space] ⇌ 4-Dehydroxytempol [periplasm]. 4-Dehydroxytempol diffusion extracellular to periplasm, no gene assigned.
- 4-OH-midazolam-glucuronide [extracellular space] ⇌ 4-OH-midazolam-glucuronide [periplasm]. 4-OH-midazolam-glucuronide diffusion extracellular to periplasm, no gene assigned.
- 4-OH-midazolam-glucuronide [periplasm] + H+ [periplasm] → 4-OH-midazolam-glucuronide [cytosol] + H+ [cytosol]. Glucuronate transport in via proton symport 4-OH-midazolam-glucuronide, periplasmatic, no gene assigned.
- (4-hydroxyphenyl)acetaldehyde [extracellular space] ⇌ (4-hydroxyphenyl)acetaldehyde [periplasm]. (4-hydroxyphenyl)acetaldehyde diffusion extracellular to periplasm, no gene assigned.
- (4-hydroxyphenyl)acetaldehyde [periplasm] + H+ [periplasm] ⇌ (4-hydroxyphenyl)acetaldehyde [cytosol] + H+ [cytosol]. (4-hydroxyphenyl)acetaldehyde transport in via proton symport reversible, periplasmatic, no gene assigned.
- 4-OH-midazolam [cytosol] → 4-OH-midazolam [periplasm]. beta-glucuronidase reaction product export 4-OH-midazolam, periplasmatic, no gene assigned.
- 4-OH-midazolam [extracellular space] ⇌ 4-OH-midazolam [periplasm]. 4-OH-midazolam diffusion extracellular to periplasm, no gene assigned.
- 4-Hydroxydiclofenac Glucuronide [extracellular space] ⇌ 4-Hydroxydiclofenac Glucuronide [periplasm]. 4-Hydroxydiclofenac Glucuronide diffusion extracellular to periplasm, no gene assigned.
- 4-Hydroxydiclofenac Glucuronide [periplasm] + H+ [periplasm] → 4-Hydroxydiclofenac Glucuronide [cytosol] + H+ [cytosol]. Glucuronate transport in via proton symport 4-Hydroxydiclofenac Glucuronide, periplasmatic, no gene assigned.
- 4-Hydroxydiclofenac [cytosol] → 4-Hydroxydiclofenac [periplasm]. beta-glucuronidase reaction product export 4-Hydroxydiclofenac, periplasmatic, no gene assigned.
- 4-Hydroxydiclofenac [extracellular space] ⇌ 4-Hydroxydiclofenac [periplasm]. 4-Hydroxydiclofenac diffusion extracellular to periplasm, no gene assigned.
- 4-Hydroxybenzyl Ketoprofen Glucuronide [extracellular space] ⇌ 4-Hydroxybenzyl Ketoprofen Glucuronide [periplasm]. 4-Hydroxybenzyl Ketoprofen Glucuronide diffusion extracellular to periplasm, no gene assigned.
- 4-Hydroxybenzyl Ketoprofen Glucuronide [periplasm] + H+ [periplasm] → 4-Hydroxybenzyl Ketoprofen Glucuronide [cytosol] + H+ [cytosol]. Glucuronate transport in via proton symport 4-Hydroxybenzyl Ketoprofen Glucuronide, periplasmatic, no gene assigned.
- 4-Hydroxybenzyl Ketoprofen [cytosol] → 4-Hydroxybenzyl Ketoprofen [periplasm]. beta-glucuronidase reaction product export 4-Hydroxybenzyl Ketoprofen, periplasmatic, no gene assigned.
- 4-Hydroxybenzyl Ketoprofen [extracellular space] ⇌ 4-Hydroxybenzyl Ketoprofen [periplasm]. 4-Hydroxybenzyl Ketoprofen diffusion extracellular to periplasm, no gene assigned.
- 4-Hydroxy Levamisole Glucuronide [extracellular space] ⇌ 4-Hydroxy Levamisole Glucuronide [periplasm]. 4-Hydroxy Levamisole Glucuronide diffusion extracellular to periplasm, no gene assigned.
- 4-Hydroxy Levamisole Glucuronide [periplasm] + H+ [periplasm] → 4-Hydroxy Levamisole Glucuronide [cytosol] + H+ [cytosol]. Glucuronate transport in via proton symport 4-Hydroxy Levamisole Glucuronide, periplasmatic, no gene assigned.
- 4-Hydroxy Levamisole (M1) [cytosol] → 4-Hydroxy Levamisole (M1) [periplasm]. beta-glucuronidase reaction product export 4-Hydroxy Levamisole (M1), periplasmatic, no gene assigned.
- 4-Hydroxy Levamisole (M1) [extracellular space] ⇌ 4-Hydroxy Levamisole (M1) [periplasm]. 4-Hydroxy Levamisole (M1) diffusion extracellular to periplasm, no gene assigned.
- 4-Hydroxymethamphetamine Glucuronide [extracellular space] ⇌ 4-Hydroxymethamphetamine Glucuronide [periplasm]. 4-Hydroxymethamphetamine Glucuronide diffusion extracellular to periplasm, no gene assigned.
- 4-Hydroxymethamphetamine Glucuronide [periplasm] + H+ [periplasm] → 4-Hydroxymethamphetamine Glucuronide [cytosol] + H+ [cytosol]. Glucuronate transport in via proton symport 4-Hydroxymethamphetamine Glucuronide, periplasmatic, no gene assigned.
- 4-Hydroxymethamphetamine [cytosol] → 4-Hydroxymethamphetamine [periplasm]. beta-glucuronidase reaction product export 4-Hydroxymethamphetamine, periplasmatic, no gene assigned.
- 4-Hydroxymethamphetamine [extracellular space] ⇌ 4-Hydroxymethamphetamine [periplasm]. 4-Hydroxymethamphetamine diffusion extracellular to periplasm, no gene assigned.
- 4-Hydroxypropranolol Glucuronide [extracellular space] ⇌ 4-Hydroxypropranolol Glucuronide [periplasm]. 4-Hydroxypropranolol Glucuronide diffusion extracellular to periplasm, no gene assigned.
- 4-Hydroxypropranolol Glucuronide [periplasm] + H+ [periplasm] → 4-Hydroxypropranolol Glucuronide [cytosol] + H+ [cytosol]. Glucuronate transport in via proton symport 4-Hydroxypropranolol Glucuronide, periplasmatic, no gene assigned.
- 4-Hydroxypropanolol [cytosol] → 4-Hydroxypropanolol [periplasm]. beta-glucuronidase reaction product export 4-Hydroxypropanolol, periplasmatic, no gene assigned.
- 4-Hydroxypropanolol [extracellular space] ⇌ 4-Hydroxypropanolol [periplasm]. 4-Hydroxypropanolol diffusion extracellular to periplasm, no gene assigned.
- 4-Hydroxy Triazolam Glucuronide [extracellular space] ⇌ 4-Hydroxy Triazolam Glucuronide [periplasm]. 4-Hydroxy Triazolam Glucuronide diffusion extracellular to periplasm, no gene assigned.
- 4-Hydroxy Triazolam Glucuronide [periplasm] + H+ [periplasm] → 4-Hydroxy Triazolam Glucuronide [cytosol] + H+ [cytosol]. Glucuronate transport in via proton symport 4-Hydroxy Triazolam Glucuronide, periplasmatic, no gene assigned.
- 4-Hydroxytriazolam [cytosol] → 4-Hydroxytriazolam [periplasm]. beta-glucuronidase reaction product export 4-Hydroxytriazolam, periplasmatic, no gene assigned.
- 4-Hydroxytriazolam [extracellular space] ⇌ 4-Hydroxytriazolam [periplasm]. 4-Hydroxytriazolam diffusion extracellular to periplasm, no gene assigned.
- 4-Hydroxyvoriconazole Glucuronide [extracellular space] ⇌ 4-Hydroxyvoriconazole Glucuronide [periplasm]. 4-Hydroxyvoriconazole Glucuronide diffusion extracellular to periplasm, no gene assigned.
- 4-Hydroxyvoriconazole Glucuronide [periplasm] + H+ [periplasm] → 4-Hydroxyvoriconazole Glucuronide [cytosol] + H+ [cytosol]. Glucuronate transport in via proton symport 4-Hydroxyvoriconazole Glucuronide, periplasmatic, no gene assigned.
- 4-Hydroxyvoriconazole [cytosol] → 4-Hydroxyvoriconazole [periplasm]. beta-glucuronidase reaction product export 4-Hydroxyvoriconazole, periplasmatic, no gene assigned.
- 4-Hydroxyvoriconazole [extracellular space] ⇌ 4-Hydroxyvoriconazole [periplasm]. 4-Hydroxyvoriconazole diffusion extracellular to periplasm, no gene assigned.
- 5-Aminosalicylic Acid (Mesalamine) [extracellular space] ⇌ 5-Aminosalicylic Acid (Mesalamine) [periplasm]. 5-aminosalicylic acid (Mesalamine) diffusion extracellular to periplasm, no gene assigned.
- 5-Aminosalicylic Acid (Mesalamine) [periplasm] ⇌ 5-Aminosalicylic Acid (Mesalamine) [cytosol]. 5-aminosalicylic acid permease, periplasmatic, no gene assigned.
- 5-Fluorouracil [extracellular space] ⇌ 5-Fluorouracil [periplasm]. 5-Fluorouracil diffusion extracellular to periplasm, no gene assigned.
- 5-Fluorouracil [periplasm] ⇌ 5-Fluorouracil [cytosol]. 5-Fluorouracil transport via Faciliated Diffusion, periplasmatic, no gene assigned.
- 5-Methyltetrahydrofolate [extracellular space] ⇌ 5-Methyltetrahydrofolate [periplasm]. 5-Methyltetrahydrofolate diffusion extracellular to periplasm, no gene assigned.
- 5-hydroxy-fluvastatin-glucuronide [extracellular space] ⇌ 5-hydroxy-fluvastatin-glucuronide [periplasm]. 5-hydroxy-fluvastatin-glucuronide diffusion extracellular to periplasm, no gene assigned.
- 5-hydroxy-fluvastatin-glucuronide [periplasm] + H+ [periplasm] → 5-hydroxy-fluvastatin-glucuronide [cytosol] + H+ [cytosol]. Glucuronate transport in via proton symport 5-hydroxy-fluvastatin-glucuronide, periplasmatic, no gene assigned.
- 5-hydroxy-fluvastatin [cytosol] → 5-hydroxy-fluvastatin [periplasm]. beta-glucuronidase reaction product export 5-hydroxy-fluvastatin, periplasmatic, no gene assigned.
- 5-hydroxy-fluvastatin [extracellular space] ⇌ 5-hydroxy-fluvastatin [periplasm]. 5-hydroxy-fluvastatin diffusion extracellular to periplasm, no gene assigned.
- 5-Hydroxy-Sulfapyridine-O-Glucuronide [extracellular space] ⇌ 5-Hydroxy-Sulfapyridine-O-Glucuronide [periplasm]. 5-Hydroxy-Sulfapyridine-O-Glucuronide diffusion extracellular to periplasm, no gene assigned.
- 5-Hydroxy-Sulfapyridine-O-Glucuronide [periplasm] + H+ [periplasm] → 5-Hydroxy-Sulfapyridine-O-Glucuronide [cytosol] + H+ [cytosol]. Glucuronate transport in via proton symport 5-Hydroxy-Sulfapyridine-O-Glucuronide, periplasmatic, no gene assigned.
- 5-Hydroxy-Sulfapyridine [cytosol] → 5-Hydroxy-Sulfapyridine [periplasm]. beta-glucuronidase reaction product export 5-Hydroxy-Sulfapyridine, periplasmatic, no gene assigned.
- 5-Hydroxy-Sulfapyridine [extracellular space] ⇌ 5-Hydroxy-Sulfapyridine [periplasm]. 5-Hydroxy-Sulfapyridine diffusion extracellular to periplasm, no gene assigned.
- 6-beta-OH-gliclazide-glucuronide [extracellular space] ⇌ 6-beta-OH-gliclazide-glucuronide [periplasm]. 6-beta-OH-gliclazide-glucuronide diffusion extracellular to periplasm, no gene assigned.
- 6-beta-OH-gliclazide-glucuronide [periplasm] + H+ [periplasm] → 6-beta-OH-gliclazide-glucuronide [cytosol] + H+ [cytosol]. Glucuronate transport in via proton symport 6-beta-OH-gliclazide-glucuronide, periplasmatic, no gene assigned.
- 6-beta-OH-gliclazide [cytosol] → 6-beta-OH-gliclazide [periplasm]. beta-glucuronidase reaction product export 6-beta-OH-gliclazide, periplasmatic, no gene assigned.
- 6-beta-OH-gliclazide [extracellular space] ⇌ 6-beta-OH-gliclazide [periplasm]. 6-beta-OH-gliclazide diffusion extracellular to periplasm, no gene assigned.
- 6-hydroxy-fluvastatin-glucuronide [extracellular space] ⇌ 6-hydroxy-fluvastatin-glucuronide [periplasm]. 6-hydroxy-fluvastatin-glucuronide diffusion extracellular to periplasm, no gene assigned.
- 6-hydroxy-fluvastatin-glucuronide [periplasm] + H+ [periplasm] → 6-hydroxy-fluvastatin-glucuronide [cytosol] + H+ [cytosol]. Glucuronate transport in via proton symport 6-hydroxy-fluvastatin-glucuronide, periplasmatic, no gene assigned.
- 6-hydroxy-fluvastatin [cytosol] → 6-hydroxy-fluvastatin [periplasm]. beta-glucuronidase reaction product export 6-hydroxy-fluvastatin, periplasmatic, no gene assigned.
- 6-hydroxy-fluvastatin [extracellular space] ⇌ 6-hydroxy-fluvastatin [periplasm]. 6-hydroxy-fluvastatin diffusion extracellular to periplasm, no gene assigned.
- 7-Aminoclonazepam [extracellular space] ⇌ 7-Aminoclonazepam [periplasm]. 7-Aminoclonazepam diffusion extracellular to periplasm, no gene assigned.
- 7-beta-OH-gliclazide-glucuronide [extracellular space] ⇌ 7-beta-OH-gliclazide-glucuronide [periplasm]. 7-beta-OH-gliclazide-glucuronide diffusion extracellular to periplasm, no gene assigned.
- 7-beta-OH-gliclazide-glucuronide [periplasm] + H+ [periplasm] → 7-beta-OH-gliclazide-glucuronide [cytosol] + H+ [cytosol]. Glucuronate transport in via proton symport (in),7-beta-OH-gliclazide-glucuronide, periplasmatic, no gene assigned.
- 7-beta-OH-gliclazide [cytosol] → 7-beta-OH-gliclazide [periplasm]. beta-glucuronidase reaction product export,7-beta-OH-gliclazide, periplasmatic, no gene assigned.
- 7-beta-OH-gliclazide [extracellular space] ⇌ 7-beta-OH-gliclazide [periplasm]. 7-beta-OH-gliclazide diffusion extracellular to periplasm, no gene assigned.
- 7-Dehydrochenodeoxycholate [extracellular space] ⇌ 7-Dehydrochenodeoxycholate [periplasm]. 7-Dehydrochenodeoxycholate diffusion extracellular to periplasm, no gene assigned.
- 3alpha,12alpha-Dihydroxy-7-oxo-5beta-cholanate [extracellular space] ⇌ 3alpha,12alpha-Dihydroxy-7-oxo-5beta-cholanate [periplasm]. 3alpha,12alpha-Dihydroxy-7-oxo-5beta-cholanate diffusion extracellular to periplasm, no gene assigned.
- 3alpha,12alpha-Dihydroxy-7-oxo-5beta-cholanate [periplasm] + H+ [periplasm] ⇌ 3alpha,12alpha-Dihydroxy-7-oxo-5beta-cholanate [cytosol] + H+ [cytosol]. Bile acid transport, 7-Dehydrocholate, periplasmatic, no gene assigned.
- 7-hydroxy-Efavirenz Glucuronide [extracellular space] ⇌ 7-hydroxy-Efavirenz Glucuronide [periplasm]. 7-hydroxy-Efavirenz Glucuronide diffusion extracellular to periplasm, no gene assigned.
- 7-hydroxy-Efavirenz Glucuronide [periplasm] + H+ [periplasm] → 7-hydroxy-Efavirenz Glucuronide [cytosol] + H+ [cytosol]. Glucuronate transport in via proton symport 7-hydroxy-Efavirenz Glucuronide, periplasmatic, no gene assigned.
- 7-hydroxy-Efavirenz [cytosol] → 7-hydroxy-Efavirenz [periplasm]. beta-glucuronidase reaction product export 7-hydroxy-Efavirenz, periplasmatic, no gene assigned.
- 7-hydroxy-Efavirenz [extracellular space] ⇌ 7-hydroxy-Efavirenz [periplasm]. 7-hydroxy-Efavirenz diffusion extracellular to periplasm, no gene assigned.
- 8,14-Dihydroxyefavirenz Glucuronide [extracellular space] ⇌ 8,14-Dihydroxyefavirenz Glucuronide [periplasm]. 8,14-Dihydroxyefavirenz Glucuronide diffusion extracellular to periplasm, no gene assigned.
- 8,14-Dihydroxyefavirenz Glucuronide [periplasm] + H+ [periplasm] → 8,14-Dihydroxyefavirenz Glucuronide [cytosol] + H+ [cytosol]. Glucuronate transport in via proton symport 8 14-Dihydroxyefavirenz Glucuronide, periplasmatic, no gene assigned.
- 8,14-Dihydroxyefavirenz [cytosol] → 8,14-Dihydroxyefavirenz [periplasm]. beta-glucuronidase reaction product export 8 14-Dihydroxyefavirenz, periplasmatic, no gene assigned.
- 8,14-Dihydroxyefavirenz [extracellular space] ⇌ 8,14-Dihydroxyefavirenz [periplasm]. 8,14-Dihydroxyefavirenz diffusion extracellular to periplasm, no gene assigned.
- 8-hydroxy-Efavirenz Glucuronide [extracellular space] ⇌ 8-hydroxy-Efavirenz Glucuronide [periplasm]. 8-hydroxy-Efavirenz Glucuronide diffusion extracellular to periplasm, no gene assigned.
- 8-hydroxy-Efavirenz Glucuronide [periplasm] + H+ [periplasm] → 8-hydroxy-Efavirenz Glucuronide [cytosol] + H+ [cytosol]. Glucuronate transport in via proton symport 8-hydroxy-Efavirenz Glucuronide, periplasmatic, no gene assigned.
- 8-hydroxy-Efavirenz [cytosol] → 8-hydroxy-Efavirenz [periplasm]. beta-glucuronidase reaction product export 8-hydroxy-Efavirenz, periplasmatic, no gene assigned.
- 8-hydroxy-Efavirenz [extracellular space] ⇌ 8-hydroxy-Efavirenz [periplasm]. 8-hydroxy-Efavirenz diffusion extracellular to periplasm, no gene assigned.
- N-Acetyl-5-Aminosalicylic Acid [cytosol] ⇌ N-Acetyl-5-Aminosalicylic Acid [periplasm]. N-Acetyl-5-Aminosalicylic Acid permease, periplasmatic, no gene assigned.
- N-Acetyl-5-Aminosalicylic Acid [extracellular space] ⇌ N-Acetyl-5-Aminosalicylic Acid [periplasm]. N-Acetyl-5-Aminosalicylic Acid diffusion extracellular to periplasm, no gene assigned.
- Acetoacetate [extracellular space] ⇌ Acetoacetate [periplasm]. acetoacetate diffusion extracellular to periplasm, no gene assigned.
- Acetoacetate [periplasm] + H+ [periplasm] ⇌ Acetoacetate [cytosol] + H+ [cytosol]. Acetoacetate Transport via Proton Symport, periplasmatic, no gene assigned.
- Acetaldehyde [extracellular space] ⇌ Acetaldehyde [periplasm]. acetaldehyde diffusion extracellular to periplasm, no gene assigned.
- Acetaldehyde [periplasm] ⇌ Acetaldehyde [cytosol]. Acetaldehyde Reversible Transport, periplasmatic, no gene assigned.
- N-acetyl-D-glucosamine [extracellular space] ⇌ N-acetyl-D-glucosamine [periplasm]. N-acetyl-D-glucosamine diffusion extracellular to periplasm, no gene assigned.
- N-acetyl-D-glucosamine [periplasm] + Phosphoenolpyruvate [cytosol] → N-acetyl-D-glucosamine 6-phosphate(2-) [cytosol] + Pyruvate [cytosol]. N-Acetyl-D-glucosamine transport via PEP:Pyr PTS, periplasmatic, no gene assigned.
- N-Acetylisoniazid [cytosol] ⇌ N-Acetylisoniazid [periplasm]. N-Acetylisoniazid permease, periplasmatic, no gene assigned.
- N-Acetylisoniazid [extracellular space] ⇌ N-Acetylisoniazid [periplasm]. N-Acetylisoniazid diffusion extracellular to periplasm, no gene assigned.
- Acetaminophen glucuronide [extracellular space] ⇌ Acetaminophen glucuronide [periplasm]. Acetaminophen glucuronide diffusion extracellular to periplasm, no gene assigned.
- Acetaminophen glucuronide [periplasm] + H+ [periplasm] → Acetaminophen glucuronide [cytosol] + H+ [cytosol]. Glucuronate transport in via proton symport Acetaminophen glucuronide, periplasmatic, no gene assigned.
- Acetaminophen Glucuronide [extracellular space] ⇌ Acetaminophen Glucuronide [periplasm]. Acetaminophen Glucuronide diffusion extracellular to periplasm, no gene assigned.
- Acetaminophen Glucuronide [periplasm] + H+ [periplasm] → Acetaminophen Glucuronide [cytosol] + H+ [cytosol]. Glucuronate transport in via proton symport Acetaminophen Glucuronide, periplasmatic, no gene assigned.
- acetaminophen/ paracetamol [cytosol] → acetaminophen/ paracetamol [periplasm]. beta-glucuronidase reaction product export Acetaminophen, periplasmatic, no gene assigned.
- acetaminophen/ paracetamol [extracellular space] ⇌ acetaminophen/ paracetamol [periplasm]. acetaminophen/ paracetamol diffusion extracellular to periplasm, no gene assigned.
- Acetyl 4-Aminobenzoylglycine Glucuronide [extracellular space] ⇌ Acetyl 4-Aminobenzoylglycine Glucuronide [periplasm]. Acetyl 4-Aminobenzoylglycine Glucuronide diffusion extracellular to periplasm, no gene assigned.
- Acetyl 4-Aminobenzoylglycine Glucuronide [periplasm] + H+ [periplasm] → Acetyl 4-Aminobenzoylglycine Glucuronide [cytosol] + H+ [cytosol]. Glucuronate transport in via proton symport Acetyl 4-Aminobenzoylglycine Glucuronide, periplasmatic, no gene assigned.
- Acetyl 4-Aminobenzoylglycine [cytosol] → Acetyl 4-Aminobenzoylglycine [periplasm]. beta-glucuronidase reaction product export Acetyl 4-Aminobenzoylglycine, periplasmatic, no gene assigned.
- Acetyl 4-Aminobenzoylglycine [extracellular space] ⇌ Acetyl 4-Aminobenzoylglycine [periplasm]. Acetyl 4-Aminobenzoylglycine diffusion extracellular to periplasm, no gene assigned.
- Acetate [extracellular space] ⇌ Acetate [periplasm]. acetate diffusion extracellular to periplasm, no gene assigned.
- Acetate [periplasm] ⇌ Acetate [cytosol]. acetate transporter, periplasmatic, no gene assigned.
- Adenosine [extracellular space] ⇌ Adenosine [periplasm]. Adenosine diffusion extracellular to periplasm, no gene assigned.
- Adenosine [periplasm] + H+ [periplasm] ⇌ Adenosine [cytosol] + H+ [cytosol]. Adenosine Transport Cnt3, periplasmatic, no gene assigned.
- Adenosylcobalamin [extracellular space] ⇌ Adenosylcobalamin [periplasm]. Adenosylcobalamin diffusion extracellular to periplasm, no gene assigned.
- Adenosylcobalamin [periplasm] + ATP [cytosol] + H2O [cytosol] → Adenosylcobalamin [cytosol] + ADP [cytosol] + H+ [cytosol] + phosphate [cytosol]. Adenosylcobalamin transport via ABC system, periplasmatic, no gene assigned.
- Adenosylcobalamin [cytosol] → Adenosylcobalamin [periplasm]. Release of B12 by SIMPle Diffusion, periplasmatic, no gene assigned.